Biosynthesis of ansamycins in Burkholderia phymatum (strain DSM 17167 / STM815)
Subsystem of Path2Models BMID000000141710, a genome-scale metabolic model of Burkholderia phymatum (strain DSM 17167 / STM815). It holds 1 reaction and 3 genes.
The model assigns no subsystems; reactions are grouped by the KEGG pathway of their KEGG reaction, so a group may be only a fragment of its pathway. Arrows are two-way because the pipeline did not curate directions.

reaction | equation | compartment | EC | gene rule | PMID
MNXR60191_i: sedoheptulose-7-phosphate:D-glyceraldehyde-3-phosphate glycolaldehydetransferase | sedoheptulose 7-phosphate(2-) + 1-deoxy-1-imino-D-erythrose 4-phosphate <=> 3-amino-3-deoxy-D-fructose 6-phosphate + D-ribose 5-phosphate | intracellular | 2.2.1.-, 2.2.1.1 | Bphy_2599 or Bphy_5877 or Bphy_5878 | -

Genes: Bphy_2599, Bphy_5877, Bphy_5878